model_aferrooxidans_tese (ruirnunes/MicrobialCommunity): Nitrogen metabolism
Organism: an organism or community that the file does not name
8 reactions and 11 genes.

reaction | equation | compartment | EC | gene rule | PMID
R10092__cytop: HCO3- + H+ <=> CO2 + H2O | HCO3- + H+ <=> CO2 + H2O | cytoplasmic | 4.2.1.1 | Afer_0122 | -
R01395__cytop: ATP + Carbamate <=> ADP + Carbamoyl phosphate | ATP + Carbamate <=> ADP + Carbamoyl phosphate | cytoplasmic | 2.7.2.2, 6.3.5.5 | Afer_1700 or Afer_1699 | -
R07316__cytop: Carbamate => Ammonia + CO2 | Carbamate => Ammonia + CO2 | cytoplasmic | 4.2.1.104, 3.5.1.110 | - | -
R00021__cytop: L-Glutamine + 2-Oxoglutarate + 2 Reduced ferredoxin + 2 H+ => 2 L-Glutamate + 2 Oxidized ferredoxin | L-Glutamine + 2 Reduced ferredoxin + 2-Oxoglutarate + 2 H+ => 2 Oxidized ferredoxin + 2 L-Glutamate | cytoplasmic | 1.4.7.1 | Afer_1988 | -
R00253__cytop: ATP + L-Glutamate + Ammonia => ADP + Orthophosphate + L-Glutamine | Ammonia + ATP + L-Glutamate => L-Glutamine + ADP + Orthophosphate | cytoplasmic | 6.3.1.2 | Afer_1967 or Afer_0871 or Afer_0242 or Afer_0243 | -
R00114__cytop: L-Glutamine + 2-Oxoglutarate + NADPH + H+ => 2 L-Glutamate + NADP+ | NADPH + L-Glutamine + 2-Oxoglutarate + H+ => NADP+ + 2 L-Glutamate | cytoplasmic | 1.4.1.13 | Afer_1987 or Afer_1450 | -
R00248__cytop: L-Glutamate + NADP+ + H2O <=> 2-Oxoglutarate + Ammonia + NADPH + H+ | NADP+ + L-Glutamate + H2O <=> NADPH + Ammonia + 2-Oxoglutarate + H+ | cytoplasmic | 1.4.1.4, 1.4.1.3, 1.4.1.13 | Afer_1987 or Afer_1450 | -
R00243__cytop: L-Glutamate + NAD+ + H2O <=> 2-Oxoglutarate + Ammonia + NADH + H+ | NAD+ + L-Glutamate + H2O <=> Ammonia + NADH + 2-Oxoglutarate + H+ | cytoplasmic | 1.4.1.2, 1.4.1.3, 1.4.1.14 | Afer_0272 | -

Genes: Afer_1988, Afer_0122, Afer_1987, Afer_1450, Afer_1967, Afer_0871, Afer_0242, Afer_0243, Afer_1700, Afer_1699, Afer_0272